Path2Models BMID000000142709: genome-scale metabolic model of Methylophaga sp. (strain JAM7)
Generated automatically from KEGG and MetaCyc with the SuBliMinaL Toolbox for the Path2Models project (PMID 24180668). The file also holds 805 placeholder transport steps without genes, one for each metabolite, which are not listed.

The model has 772 reactions, 1552 metabolites and 471 genes. Metabolites by compartment: intracellular 760, extracellular 759, biomass 33.
The model assigns no subsystems; reactions are grouped by the KEGG pathway of their KEGG reaction, so a group may be only a fragment of its pathway. Arrows are two-way because the pipeline did not curate directions.

Subsystems (reactions, genes):
- Purine metabolism: 68, 56
- Fatty acid biosynthesis: 44, 14
- Pyrimidine metabolism: 42, 42
- Glycolysis / Gluconeogenesis: 36, 27
- Arginine and proline metabolism: 31, 27
- Methane metabolism: 30, 48
- Phenylalanine, tyrosine and tryptophan biosynthesis: 29, 19
- Pyruvate metabolism: 26, 29
- Cysteine and methionine metabolism: 26, 19
- Citrate cycle (TCA cycle): 25, 21
- Valine, leucine and isoleucine biosynthesis: 24, 12
- Glycine, serine and threonine metabolism: 23, 24
- One carbon pool by folate: 23, 14
- Aminoacyl-tRNA biosynthesis: 23, 28
- Folate biosynthesis: 22, 16
- Pentose phosphate pathway: 20, 20
- Carbon fixation pathways in prokaryotes: 20, 33
- Ubiquinone and other terpenoid-quinone biosynthesis: 20, 12
- Alanine, aspartate and glutamate metabolism: 20, 15
- Amino sugar and nucleotide sugar metabolism: 19, 15
- Glycerophospholipid metabolism: 19, 13
- Reactions with no subsystem: 18, 43
- Pantothenate and CoA biosynthesis: 18, 15
- Lipopolysaccharide biosynthesis: 18, 14
- Carbon fixation in photosynthetic organisms: 17, 14
- Starch and sucrose metabolism: 17, 16
- Biotin metabolism: 17, 12
- Porphyrin and chlorophyll metabolism: 17, 14
- Glutathione metabolism: 15, 11
- Nitrogen metabolism: 15, 9
- Terpenoid backbone biosynthesis: 15, 11
- Lysine biosynthesis: 14, 13
- Peptidoglycan biosynthesis: 14, 10
- Glyoxylate and dicarboxylate metabolism: 13, 15
- Nicotinate and nicotinamide metabolism: 13, 8
- Fructose and mannose metabolism: 12, 8
- Valine, leucine and isoleucine degradation: 10, 4
- Biosynthesis of unsaturated fatty acids: 10, 8
- Sulfur metabolism: 10, 11
- Histidine metabolism: 9, 13
- Thiamine metabolism: 9, 7
- Riboflavin metabolism: 9, 6
- Vitamin B6 metabolism: 9, 5
- Selenocompound metabolism: 8, 9
- Phenylalanine metabolism: 7, 7
- Streptomycin biosynthesis: 7, 9
- Propanoate metabolism: 6, 8
- Butanoate metabolism: 6, 11
- Glycerolipid metabolism: 6, 7
- Chlorocyclohexane and chlorobenzene degradation: 6, 1
- Inositol phosphate metabolism: 5, 4
- Tyrosine metabolism: 5, 4
- D-Glutamine and D-glutamate metabolism: 5, 6
- C5-Branched dibasic acid metabolism: 5, 9
- Galactose metabolism: 4, 4
- Cyanoamino acid metabolism: 4, 3
- Polyketide sugar unit biosynthesis: 4, 4
- Ether lipid metabolism: 4, 1
- Arachidonic acid metabolism: 4, 3
- Lipoic acid metabolism: 4, 2
- Pentose and glucuronate interconversions: 3, 3
- Glucosinolate biosynthesis: 3, 1
- beta-Alanine metabolism: 3, 3
- D-Arginine and D-ornithine metabolism: 3, 1
- D-Alanine metabolism: 3, 3
- Toluene degradation: 3, 3
- Carotenoid biosynthesis: 3, 1
- Phenylpropanoid biosynthesis: 3, 2
- Ascorbate and aldarate metabolism: 2, 2
- Fatty acid degradation: 2, 2
- Novobiocin biosynthesis: 2, 4
- Isoquinoline alkaloid biosynthesis: 2, 3
- Tropane, piperidine and pyridine alkaloid biosynthesis: 2, 3
- Fluorobenzoate degradation: 2, 1
- alpha-Linolenic acid metabolism: 2, 1
- Chloroalkane and chloroalkene degradation: 2, 2
- Atrazine degradation: 1, 3
- Benzoxazinoid biosynthesis: 1, 1
- Butirosin and neomycin biosynthesis: 1, 1
- Biosynthesis of vancomycin group antibiotics: 1, 1
- Tetracycline biosynthesis: 1, 4
- Aflatoxin biosynthesis: 1, 4
- Taurine and hypotaurine metabolism: 1, 3
- Fatty acid elongation: 1, 2
- Linoleic acid metabolism: 1, 1
- Zeatin biosynthesis: 1, 1
- Biosynthesis of ansamycins: 1, 1

Biomass reaction BIOMASS_REACTION: glycine + L-tyrosine zwitterion + L-aspartate(1-) + L-lysinium(1+) + L-threonine zwitterion + L-isoleucine zwitterion + L-leucine zwitterion + L-valine zwitterion + L-argininium(1+) + L-asparagine zwitterion + glutamate(1-) + L-glutamine zwitterion + L-proline + L-histidine zwitterion + L-alanine zwitterion + L-serine + L-cysteine zwitterion + L-methionine zwitterion + L-phenylalanine + L-tryptophan zwitterion + AMP + GMP(3-) + CMP + UMP(2-) + dAMP + dGMP(2-) + dCMP(2-) + dTMP + glycogen + ATP => ADP + phosphate + biomass